One subsystem of SRR9205537.asm1 (Gibbons-Lab/2021_microbiome_course_data), a genome-scale metabolic model of an organism or community that the file does not name: 6 reactions and 4 genes.
The model file names no subsystems; reactions are grouped by the subsystem or pathway that their identifiers have in BiGG, VMH, KEGG or MetaCyc, so a group may be only a fragment of its pathway.

1. Glycerophosphodiester phosphodiesterase (Glycerophosphocholine)
   Sn-Glycero-3-phosphocholine + H2O => Choline + Glycerol 3-phosphate + H+  (extracellular space)
   Genes: k141_32_16 or k141_5_55

2. Glycerophosphodiester phosphodiesterase (Glycerophosphoethanolamine)
   Glycerophosphoglycerol + H2O => Glycerol 3-phosphate + Glycerol + H+  (extracellular space)
   Genes: k141_32_16 or k141_5_55

3. Glycerophosphodiester phosphodiesterase (Glycerophosphoserine)
   Glycerophosphoserine + H2O => Glycerol 3-phosphate + H+ + L-Serine  (extracellular space)
   Genes: k141_32_16 or k141_5_55

4. Glycerophosphodiester phosphodiesterase (Glycerophosphoglycerol)
   Glycerophosphoglycerol [extracellular space] + H2O [cytosol] => Glycerol 3-phosphate [cytosol] + Glycerol [cytosol] + H+ [cytosol]
   Genes: k141_32_16 or k141_5_55

5. Glycerol kinase (reversible)
   ATP + Glycerol => ADP + Glycerol 3-phosphate + H+  (cytosol)
   Genes: k141_32_76

6. NAD diphosphatase, peroxisomal
   H2O + NAD+ <=> AMP + NMN + 2 H+  (cytosol)
   Genes: k141_49_160

Genes: k141_32_76, k141_32_16, k141_5_55, k141_49_160

Subsystem: Lipid Metabolism